Glycine, serine and threonine metabolism in Erysipelotrichaceae bacterium I46
Subsystem of 1834207.0 (lanl/friendlyNets), a genome-scale metabolic model of Erysipelotrichaceae bacterium I46. It holds 16 reactions and 35 genes.
The model file names no subsystems; reactions are grouped by the subsystem or pathway that their identifiers have in BiGG, VMH, KEGG or MetaCyc, so a group may be only a fragment of its pathway.

1. ATP:L-aspartate 4-phosphotransferase, EC 2.7.2.4
   ATP + L-Aspartate ⇌ 4-Phospho-L-aspartate + ADP  (cytosol)
   Genes: WP_008818304.1 or WP_009270480.1 or WP_065530790.1

2. L-Aspartate-4-semialdehyde:NADP+ oxidoreductase (phosphorylating), EC 1.2.1.11
   NADPH + H+ + 4-Phospho-L-aspartate → NADP + Phosphate + L-Aspartate4-semialdehyde  (cytosol)
   Genes: WP_065532084.1

3. L-Homoserine:NAD+ oxidoreductase, EC 1.1.1.3
   L-Homoserine + NAD ⇌ NADH + H+ + L-Aspartate4-semialdehyde  (cytosol)
   Genes: WP_065530553.1 or WP_009270479.1

4. L-Homoserine:NADP+ oxidoreductase, EC 1.1.1.3
   NADP + L-Homoserine ⇌ NADPH + H+ + L-Aspartate4-semialdehyde  (cytosol)
   Genes: WP_065530553.1 or WP_009270479.1

5. ATP:(R)-glycerate 3-phosphotransferase, EC 2.7.1.31
   Glycerate + ATP → 3-Phosphoglycerate + ADP + H+  (cytosol)
   Genes: WP_065530205.1 or WP_008819234.1

6. 3-Phospho-D-glycerate:NAD+ 2-oxidoreductase, EC 1.1.1.95
   NAD + 3-Phosphoglycerate ⇌ 3-Phosphonooxypyruvate + NADH + H+  (cytosol)
   Genes: WP_065530596.1 or WP_009269898.1 or WP_065530594.1 or WP_065531984.1 or WP_065532478.1 or WP_065532304.1 or WP_065530400.1 or WP_065530747.1 or WP_065530393.1 or WP_065530388.1 or WP_065530601.1 or WP_009269823.1

7. 3-Phosphoserine:2-oxoglutarate aminotransferase, EC 2.6.1.52
   phosphoserine + 2-Oxoglutarate ⇌ L-Glutamate + 3-Phosphonooxypyruvate  (cytosol)
   Genes: WP_009270901.1

8. ATP:L-homoserine O-phosphotransferase, EC 2.7.1.39
   ATP + L-Homoserine → O-Phospho-L-homoserine + ADP + H+  (cytosol)
   Genes: WP_065532083.1

9. O-phospho-L-homoserine phosphate-lyase (adding water;L-threonine-forming), EC 4.2.3.1, 4.2.99.2
   H2O + O-Phospho-L-homoserine → Phosphate + L-Threonine  (cytosol)
   Genes: WP_009270478.1

10. L-threonine ammonia-lyase (2-oxobutanoate-forming), EC 4.3.1.19
   L-Threonine → 2-Oxobutyrate + NH3  (cytosol)
   Genes: WP_008819367.1 or WP_065530954.1

11. L-threonine acetaldehyde-lyase (glycine-forming), EC 4.1.2.5
   L-Threonine ⇌ Glycine + Acetaldehyde  (cytosol)
   Genes: WP_065531619.1

12. 5,10-Methylenetetrahydrofolate:glycine hydroxymethyltransferase, EC 2.1.2.1
   H2O + Glycine + 5-10-Methylenetetrahydrofolate ⇌ Tetrahydrofolate + L-Serine  (cytosol)
   Genes: WP_065530426.1

13. L-serine ammonia-lyase, EC 4.2.1.13, 4.3.1.17, 4.3.1.19
   L-Serine → NH3 + Pyruvate  (cytosol)
   Genes: WP_008819367.1 or WP_065530954.1 or (WP_065531594.1 and WP_065531594.1)

14. L-serine hydro-lyase [adding 1-C-(indol-3-yl)glycerol 3-phosphate; L-tryptophan and glyceraldehyde-3-phosphate-forming], EC 4.2.1.20
   L-Serine + Indoleglycerol phosphate → H2O + L-Tryptophan + Glyceraldehyde3-phosphate  (cytosol)
   Genes: WP_065532198.1 and WP_065532199.1

15. L-Allothreonine acetaldehyde-lyase, EC 4.1.2.48, 4.1.2.49, 4.1.2.5
   L-Allothreonine ⇌ Glycine + Acetaldehyde  (cytosol)
   Genes: WP_065531619.1

16. choline dehydrogenase, EC 1.1.1.1
   Choline + NAD ⇌ Betaine aldehyde + NADH + H+  (cytosol)
   Genes: WP_065531968.1 or WP_065530483.1 or WP_009270046.1 or WP_065530158.1 or WP_065530987.1

Genes: WP_008819367.1, WP_065530954.1, WP_065531594.1, WP_008818304.1, WP_009270480.1, WP_065530790.1, WP_065530205.1, WP_008819234.1, WP_065530426.1, WP_065530553.1, WP_009270479.1, WP_065532084.1, WP_065532083.1, WP_009270478.1, WP_065530596.1, WP_009269898.1, WP_065530594.1, WP_065531984.1, WP_065532478.1, WP_065532304.1, WP_065530400.1, WP_065530747.1, WP_065530393.1, WP_065530388.1, WP_065530601.1, WP_009269823.1, WP_065531619.1, WP_065531968.1, WP_065530483.1, WP_009270046.1, WP_065530158.1, WP_065530987.1, WP_065532198.1, WP_065532199.1, WP_009270901.1